# Nucleotide metabolism - Arcobacter sp. L
KEGG pathway arc01232
Organism: Arcobacter sp. L (Prokaryotes > Bacteria > Campylobacterota > Arcobacter)
Genes are placed on KEGG's reference pathway by orthology. The organism may not use every step.
Class: Pathway map

Deoxyribonucleotide biosynthesis, ADP/GDP/CDP/UDP => dATP/dGTP/dCTP/dUTP (module M00053, complete in this genome):
1. ADP => dADP. dADP + Thioredoxin disulfide + H2O <=> Thioredoxin + ADP (R02017, EC 1.17.4.1). Catalysed by ribonucleoside-diphosphate reductase alpha chain: ABLL_0079; ribonucleoside-diphosphate reductase beta chain: ABLL_0080.
2. dADP <=> dATP. ATP + dADP <=> ADP + dATP (R01137, EC 2.7.4.6). Catalysed by nucleoside-diphosphate kinase: ABLL_0408.
3. New starting compound: GDP => dGDP. dGDP + Thioredoxin disulfide + H2O <=> GDP + Thioredoxin (R02019, EC 1.17.4.1). Catalysed by ribonucleoside-diphosphate reductase alpha chain: ABLL_0079; ribonucleoside-diphosphate reductase beta chain: ABLL_0080.
4. dGDP <=> dGTP. ATP + dGDP <=> ADP + dGTP (R01857, EC 2.7.4.6). Catalysed by nucleoside-diphosphate kinase: ABLL_0408.
5. New starting compound: CDP => dCDP. dCDP + Thioredoxin disulfide + H2O <=> Thioredoxin + CDP (R02024, EC 1.17.4.1). Catalysed by ribonucleoside-diphosphate reductase alpha chain: ABLL_0079; ribonucleoside-diphosphate reductase beta chain: ABLL_0080.
6. dCDP <=> dCTP. ATP + dCDP <=> ADP + dCTP (R02326, EC 2.7.4.6). Catalysed by nucleoside-diphosphate kinase: ABLL_0408.
7. New starting compound: UDP <=> dUDP. dUDP + Thioredoxin disulfide + H2O <=> Thioredoxin + UDP (R02018, EC 1.17.4.1). Catalysed by ribonucleoside-diphosphate reductase alpha chain: ABLL_0079; ribonucleoside-diphosphate reductase beta chain: ABLL_0080.
8. dUDP <=> dUTP. ATP + dUDP <=> ADP + dUTP (R02331, EC 2.7.4.6). Catalysed by nucleoside-diphosphate kinase: ABLL_0408.

Guanine ribonucleotide biosynthesis, IMP => GDP,GTP (module M00050, complete in this genome):
1. IMP => Xanthosine 5'-phosphate. IMP + NAD+ + H2O <=> Xanthosine 5'-phosphate + NADH + H+ (R01130, EC 1.1.1.205). Catalysed by IMP dehydrogenase: ABLL_1768.
2. Xanthosine 5'-phosphate => GMP. ATP + Xanthosine 5'-phosphate + Ammonia <=> AMP + Diphosphate + GMP (R01230, EC 6.3.5.2). Catalysed by GMP synthase (glutamine-hydrolysing): ABLL_1150, ABLL_1184. Alternatively: ATP + Xanthosine 5'-phosphate + L-Glutamine + H2O <=> AMP + Diphosphate + GMP + L-Glutamate (R01231, EC 6.3.5.2). Catalysed by GMP synthase (glutamine-hydrolysing): ABLL_1150, ABLL_1184.
3. GMP <=> GDP. ATP + GMP <=> ADP + GDP (R00332, EC 2.7.4.8). Catalysed by guanylate kinase: ABLL_0663.
4. GDP <=> GTP. ATP + GDP <=> ADP + GTP (R00330, EC 2.7.4.6). Catalysed by nucleoside-diphosphate kinase: ABLL_0408.

Pyrimidine ribonucleotide biosynthesis, UMP => UDP/UTP,CDP/CTP (module M00052, complete in this genome):
1. UMP <=> UDP. ATP + UMP <=> ADP + UDP (R00158, EC 2.7.4.22). Catalysed by uridylate kinase: ABLL_0789.
2. UDP <=> UTP. ATP + UDP <=> ADP + UTP (R00156, EC 2.7.4.6). Catalysed by nucleoside-diphosphate kinase: ABLL_0408.
3. UTP => CTP. ATP + UTP + Ammonia <=> ADP + Orthophosphate + CTP (R00571, EC 6.3.4.2). Catalysed by CTP synthase: ABLL_2739. Alternatively: ATP + UTP + L-Glutamine + H2O <=> ADP + Orthophosphate + CTP + L-Glutamate (R00573, EC 6.3.4.2). Catalysed by CTP synthase: ABLL_2739.
4. CTP <=> CDP. ATP + CDP <=> ADP + CTP (R00570, EC 2.7.4.6). Catalysed by nucleoside-diphosphate kinase: ABLL_0408.

Adenine ribonucleotide biosynthesis, IMP => ADP,ATP (module M00049, complete in this genome):
1. IMP => N6-(1,2-Dicarboxyethyl)-AMP. GTP + IMP + L-Aspartate <=> GDP + Orthophosphate + N6-(1,2-Dicarboxyethyl)-AMP (R01135, EC 6.3.4.4). Catalysed by adenylosuccinate synthase: ABLL_0200.
2. N6-(1,2-Dicarboxyethyl)-AMP => AMP. N6-(1,2-Dicarboxyethyl)-AMP <=> Fumarate + AMP (R01083, EC 4.3.2.2). Catalysed by adenylosuccinate lyase: ABLL_0078.
3. AMP <=> ADP. ATP + AMP <=> 2 ADP (R00127, EC 2.7.4.3). Catalysed by adenylate kinase: ABLL_1003, ABLL_1004.
4. ADP <=> ATP. ATP + NDP <=> ADP + Nucleoside triphosphate (R00331, EC 2.7.4.6). Catalysed by nucleoside-diphosphate kinase: ABLL_0408.

Pyrimidine deoxyribonucleotide biosynthesis, UDP => dTTP (module M00938, partly present):
1. UDP <=> dUDP. Reaction R02018 (ABLL_0079, ABLL_0080), as in step 7 of module M00053.
2. dUDP <=> dUTP. Reaction R02331 (ABLL_0408), as in step 8 of module M00053.
3. dUTP => dUMP. Reaction R02100. No gene is listed for this step.
4. dUMP => dTMP. 5,10-Methylenetetrahydrofolate + dUMP + NADPH + H+ <=> Tetrahydrofolate + dTMP + NADP+ (R06613, EC 2.1.1.148). Catalysed by thymidylate synthase (FAD): ABLL_2840.
5. dTMP => dTDP. ATP + dTMP <=> ADP + dTDP (R02094, EC 2.7.4.9). Catalysed by dTMP kinase: ABLL_1219.
6. dTDP <=> dTTP. ATP + dTDP <=> ADP + dTTP (R02093, EC 2.7.4.6). Catalysed by nucleoside-diphosphate kinase: ABLL_0408.

Adenine ribonucleotide degradation, AMP => Urate (module M00958, partly present):
1. AMP => IMP. Reaction R00181. No gene is listed for this step.
2. IMP => Inosine. IMP + H2O <=> Inosine + Orthophosphate (R01126, EC 3.1.3.5). Catalysed by 5'-nucleotidase: ABLL_2094; 5'/3'-nucleotidase: ABLL_2747.
3. From the substrate of step 1: AMP => Adenosine. AMP + H2O <=> Adenosine + Orthophosphate (R00183, EC 3.1.3.5). Catalysed by 5'-nucleotidase: ABLL_2094; 5'/3'-nucleotidase: ABLL_2747.
4. Adenosine => Inosine. Adenosine + H2O <=> Inosine + Ammonia (R01560, EC 3.5.4.4). Catalysed by purine-nucleoside/S-methyl-5'-thioadenosine phosphorylase / adenosine deaminase: ABLL_1429.
5. Inosine <=> Hypoxanthine. Inosine + Orthophosphate <=> Hypoxanthine + alpha-D-Ribose 1-phosphate (R01863, EC 2.4.2.1). Catalysed by purine-nucleoside/S-methyl-5'-thioadenosine phosphorylase / adenosine deaminase: ABLL_1429; purine/pyrimidine-nucleoside phosphorylase: ABLL_0926, ABLL_1784.
6. Hypoxanthine => Xanthine. Reaction R01768 or R01769. No gene is listed for this step.
7. Xanthine => Urate. Reaction R02103 or R02107. No gene is listed for this step.

Guanine ribonucleotide degradation, GMP => Urate (module M00959, partly present):
1. GMP => Guanosine. GMP + H2O <=> Guanosine + Orthophosphate (R01227, EC 3.1.3.5). Catalysed by 5'-nucleotidase: ABLL_2094; 5'/3'-nucleotidase: ABLL_2747.
2. Guanosine <=> Guanine. Guanosine + Orthophosphate <=> Guanine + alpha-D-Ribose 1-phosphate (R02147, EC 2.4.2.1). Catalysed by purine-nucleoside/S-methyl-5'-thioadenosine phosphorylase / adenosine deaminase: ABLL_1429; purine/pyrimidine-nucleoside phosphorylase: ABLL_0926, ABLL_1784.
3. Guanine => Xanthine. Reaction R01676. No gene is listed for this step.
4. Xanthine => Urate. Reaction R02103 or R02107. No gene is listed for this step.

Further reactions:
Adenine <=> AMP. AMP + Diphosphate <=> Adenine + 5-Phospho-alpha-D-ribose 1-diphosphate (R00190, EC 2.4.2.7). Catalysed by adenine phosphoribosyltransferase: ABLL_0828.
dGTP => Deoxyguanosine. dGTP + H2O <=> Deoxyguanosine + Triphosphate (R01856, EC 3.1.5.1). Catalysed by dGTPase: ABLL_0885.
dGMP => Deoxyguanosine. dGMP + H2O <=> Deoxyguanosine + Orthophosphate (R01968, EC 3.1.3.5). Catalysed by 5'-nucleotidase: ABLL_2094; 5'/3'-nucleotidase: ABLL_2747.
Guanine => GMP. GMP + Diphosphate <=> Guanine + 5-Phospho-alpha-D-ribose 1-diphosphate (R01229, EC 2.4.2.22). Catalysed by xanthine phosphoribosyltransferase: ABLL_1072.
dGMP <=> dGDP. ATP + dGMP <=> ADP + dGDP (R02090, EC 2.7.4.8). Catalysed by guanylate kinase: ABLL_0663.
Uracil => UMP. UMP + Diphosphate <=> Uracil + 5-Phospho-alpha-D-ribose 1-diphosphate (R00966, EC 2.4.2.9). Catalysed by uracil phosphoribosyltransferase: ABLL_1076.
UMP => Uridine. UMP + H2O <=> Uridine + Orthophosphate (R00963, EC 3.1.3.5). Catalysed by 5'-nucleotidase: ABLL_2094; 5'/3'-nucleotidase: ABLL_2747.
Uridine <=> Uracil. Uridine + Orthophosphate <=> Uracil + alpha-D-Ribose 1-phosphate (R01876, EC 2.4.2.2). Catalysed by purine/pyrimidine-nucleoside phosphorylase: ABLL_0926, ABLL_1784.
CMP => Cytidine. CMP + H2O <=> Cytidine + Orthophosphate (R00511, EC 3.1.3.5). Catalysed by 5'-nucleotidase: ABLL_2094; 5'/3'-nucleotidase: ABLL_2747.
Cytidine <=> Cytosine. Cytidine + Orthophosphate <=> Cytosine + alpha-D-Ribose 1-phosphate (R02296, EC 2.4.2.2). Catalysed by purine/pyrimidine-nucleoside phosphorylase: ABLL_0926, ABLL_1784.
dCMP => dUMP. dCMP + H2O <=> dUMP + Ammonia (R01663, EC 3.5.4.12). Catalysed by dCMP deaminase: ABLL_0126.
dUMP => dUDP. ATP + dUMP <=> ADP + dUDP (R02098, EC 2.7.4.9). Catalysed by dTMP kinase: ABLL_1219.
dUMP => Deoxyuridine. dUMP + H2O <=> Deoxyuridine + Orthophosphate (R02102, EC 3.1.3.5). Catalysed by 5'-nucleotidase: ABLL_2094; 5'/3'-nucleotidase: ABLL_2747.
dCMP => Deoxycytidine. dCMP + H2O <=> Deoxycytidine + Orthophosphate (R01664, EC 3.1.3.5). Catalysed by 5'-nucleotidase: ABLL_2094; 5'/3'-nucleotidase: ABLL_2747.
dTMP => Thymidine. dTMP + H2O <=> Thymidine + Orthophosphate (R01569, EC 3.1.3.5). Catalysed by 5'-nucleotidase: ABLL_2094; 5'/3'-nucleotidase: ABLL_2747.
Thymidine <=> Thymine. Thymidine + Orthophosphate <=> Thymine + 2-Deoxy-D-ribose 1-phosphate (R01570, EC 2.4.2.2). Catalysed by purine/pyrimidine-nucleoside phosphorylase: ABLL_0926, ABLL_1784.
dTTP => dTMP. dTTP + H2O <=> dTMP + Diphosphate (R11323, EC 3.6.1.-). Catalysed by nucleoside triphosphate pyrophosphatase: ABLL_2600.
Adenosine <=> Adenine. Adenosine + Orthophosphate <=> Adenine + alpha-D-Ribose 1-phosphate (R01561, EC 2.4.2.1). Catalysed by purine-nucleoside/S-methyl-5'-thioadenosine phosphorylase / adenosine deaminase: ABLL_1429; purine/pyrimidine-nucleoside phosphorylase: ABLL_0926, ABLL_1784.
Xanthine => Xanthosine 5'-phosphate. Xanthosine 5'-phosphate + Diphosphate <=> Xanthine + 5-Phospho-alpha-D-ribose 1-diphosphate (R02142, EC 2.4.2.22). Catalysed by xanthine phosphoribosyltransferase: ABLL_1072.
Xanthosine 5'-phosphate => Xanthosine. Xanthosine 5'-phosphate + H2O <=> Xanthosine + Orthophosphate (R02719, EC 3.1.3.5). Catalysed by 5'-nucleotidase: ABLL_2094; 5'/3'-nucleotidase: ABLL_2747.
Xanthosine <=> Xanthine. Xanthosine + Orthophosphate <=> Xanthine + alpha-D-Ribose 1-phosphate (R02297, EC 2.4.2.1). Catalysed by purine/pyrimidine-nucleoside phosphorylase: ABLL_0926, ABLL_1784.
ATP => dATP. ATP + Formate <=> dATP + CO2 + H2O (R11634, EC 1.1.98.6). Catalysed by ribonucleoside-triphosphate reductase (formate): ABLL_1572.
GTP => dGTP. GTP + Formate <=> dGTP + CO2 + H2O (R11633, EC 1.1.98.6). Catalysed by ribonucleoside-triphosphate reductase (formate): ABLL_1572.
UTP => UMP. UTP + H2O <=> UMP + Diphosphate (R00662, EC 3.6.1.-). Catalysed by nucleoside triphosphate pyrophosphatase: ABLL_2600; UTP pyrophosphatase: ABLL_0439.
UTP => dUTP. UTP + Formate <=> dUTP + CO2 + H2O (R11635, EC 1.1.98.6). Catalysed by ribonucleoside-triphosphate reductase (formate): ABLL_1572.
CTP => CMP. CTP + H2O <=> CMP + Diphosphate (R00515, EC 3.6.1.-). Catalysed by nucleoside triphosphate pyrophosphatase: ABLL_2600.
CTP => dCTP. CTP + Formate <=> dCTP + CO2 + H2O (R11636, EC 1.1.98.6). Catalysed by ribonucleoside-triphosphate reductase (formate): ABLL_1572.
XTP => Xanthosine 5'-phosphate. XTP + H2O <=> Xanthosine 5'-phosphate + Diphosphate (R02720, EC 3.6.1.66). Catalysed by XTP/dITP diphosphohydrolase: ABLL_0712.
dIDP <=> dITP. ATP + dIDP <=> ADP + dITP (R03530, EC 2.7.4.6). Catalysed by nucleoside-diphosphate kinase: ABLL_0408.
dITP => 2'-Deoxyinosine 5'-phosphate. dITP + H2O <=> 2'-Deoxyinosine 5'-phosphate + Diphosphate (R03531, EC 3.6.1.66). Catalysed by XTP/dITP diphosphohydrolase: ABLL_0712.
2'-Deoxyinosine 5'-phosphate => Deoxyinosine. 2'-Deoxyinosine 5'-phosphate + H2O <=> Deoxyinosine + Orthophosphate (R12958, EC 3.1.3.5). Catalysed by 5'-nucleotidase: ABLL_2094; 5'/3'-nucleotidase: ABLL_2747.
IDP <=> ITP. ATP + IDP <=> ADP + ITP (R00722, EC 2.7.4.6). Catalysed by nucleoside-diphosphate kinase: ABLL_0408.
dAMP <=> dADP. ATP + dAMP <=> ADP + dADP (R01547, EC 2.7.4.3). Catalysed by adenylate kinase: ABLL_1003, ABLL_1004.
dAMP => Deoxyadenosine. dAMP + H2O <=> Deoxyadenosine + Orthophosphate (R02088, EC 3.1.3.5). Catalysed by 5'-nucleotidase: ABLL_2094; 5'/3'-nucleotidase: ABLL_2747.

Modules complete in this genome:
Adenine ribonucleotide biosynthesis, IMP => ADP,ATP (M00049)
Guanine ribonucleotide biosynthesis, IMP => GDP,GTP (M00050)
Pyrimidine ribonucleotide biosynthesis, UMP => UDP/UTP,CDP/CTP (M00052)
Deoxyribonucleotide biosynthesis, ADP/GDP/CDP/UDP => dATP/dGTP/dCTP/dUTP (M00053)
